A KEGG organism pathway
Organism: Arthrobacter sp. ATA002 (Prokaryotes > Bacteria > Actinomycetota > Arthrobacter)
Genes are placed on KEGG's reference pathway by orthology. The organism may not use every step.
Only part of this genome's gene assignments is listed here.

Reactions:
- (2S,4S)-4-Hydroxy-2,3,4,5-tetrahydrodipicolinate => 2,3,4,5-Tetrahydrodipicolinate. 2,3,4,5-Tetrahydrodipicolinate + NAD+ + H2O <=> (2S,4S)-4-Hydroxy-2,3,4,5-tetrahydrodipicolinate + NADH + H+ (R04198, EC 1.17.1.8). Catalysed by 4-hydroxy-tetrahydrodipicolinate reductase: dapB (OL239_14010).
- (2S,4S)-4-Hydroxy-2,3,4,5-tetrahydrodipicolinate => 2,3,4,5-Tetrahydrodipicolinate. 2,3,4,5-Tetrahydrodipicolinate + NADP+ + H2O <=> (2S,4S)-4-Hydroxy-2,3,4,5-tetrahydrodipicolinate + NADPH + H+ (R04199, EC 1.17.1.8). Catalysed by 4-hydroxy-tetrahydrodipicolinate reductase: dapB.

Other genes on the map:
- asd (OL239_04540): aspartate-semialdehyde dehydrogenase [K00133; EC 1.2.1.11]

The pathway described above: Monobactam biosynthesis - Arthrobacter sp. ATA002
KEGG pathway arta00261
Class: Metabolism > Biosynthesis of other secondary metabolites

Monobactams are beta-lactam antibiotics containing a monocyclic beta-lactam nucleus, which is structurally different from penicillin and cephalosporin core structures with another fused ring. This diagram shows biosynthesis of nocardicin A, a naturally occurring monobactam, via the pentapeptide formed by condensation of L-4-hydroxyphenylglycine (L-pHPG), L-arginine and L-serine. Other naturally occurring monobactams are also shown but the biosynthetic pathway is not yet fully characterized. Sulfazecin and other 3-aminomonobactamic acid derivatives are derived from serine or threonine, and tabtoxinine-beta-lactam is a phytotoxin. Aztreonam, a synthetic monobactam originally isolated as SQ 26,180 from Chromobacterium violaceum, is the first clinically used monobactam.
